Inorganic Sulfur Assimilation in Clostridium beijerinckii NCIMB 8052
Subsystem of Clostridium_beijerincki_beijerinckii_NCIMB_8052_SEED_model (yw595/SEED), a genome-scale metabolic model of Clostridium beijerinckii NCIMB 8052. It holds 3 reactions and 6 genes.

- 3 H2O + H2S + 3 Oxidizedferredoxin ⇌ 7 H+ + Sulfite + 3 Reducedferredoxin in the cytosol. Hydrogen-sulfide:ferredoxin oxidoreductase (EC 1.8.7.1), encoded by (peg.2973) or (peg.826).
- FAD + AMP + Sulfite ⇌ APS + FADH2 in the cytosol. AMP,sulfite:(FAD) oxidoreductase (EC 1.8.99.2), encoded by peg.4108 and peg.4109.
- ATP + Sulfate + H+ ⇌ PPi + APS in the cytosol. ATP:sulfate adenylyltransferase (EC 2.7.7.4), encoded by peg.4106 and peg.4107.